One subsystem of SRR22360833_bin.12 (ParkinsonLab/Chicken_microbiome), a genome-scale metabolic model of an organism or community that the file does not name: 3 reactions and 1 gene.

- 2-Oxoglutarate + L-Tryptophan ⇌ L-Glutamate + Indolepyruvate in the cytosol. L-Tryptophan:2-oxoglutarate aminotransferase (EC 2.6.1.1, 2.6.1.57, 2.6.1.27), encoded by k141_19192_19002_20138. KEGG R00684; MetaNetX MNXR104947.
- 2-Oxoglutarate + L-Phenylalanine ⇌ L-Glutamate + Phenylpyruvate in the cytosol. L-Phenylalanine:2-oxoglutarate aminotransferase (EC 2.6.1.1, 2.6.1.57, 2.6.1.27), encoded by k141_19192_19002_20138. MetaNetX MNXR102631.
- 2-Oxoglutarate + 5-Hydroxy-L-tryptophan ⇌ L-Glutamate + 5-Hydroxyindolepyruvate in the cytosol. 5-Hydroxy-L-tryptophan:2-oxoglutarate aminotransferase (EC 2.6.1.1, 2.6.1.57, 2.6.1.27), encoded by k141_19192_19002_20138. MetaNetX MNXR107675.

Subsystem: L-phenylalanine biosynthesis I